Biosynthesis of secondary metabolites - Sulfurimonas marina (part 2 of 2)
KEGG pathway smax01110
Organism: Sulfurimonas marina (Prokaryotes > Bacteria > Campylobacterota > Sulfurimonas)
Projected from a reference pathway through KEGG orthologs, so not all of it need apply to this organism.
Only part of this genome's gene assignments is listed here.

Further reactions
cis-Aconitate <=> Isocitrate. Isocitrate <=> cis-Aconitate + H2O (R01900, EC 4.2.1.3). Catalysed by aconitate hydratase 2 / 2-methylisocitrate dehydratase: acnB.
(S)-Malate <=> Oxaloacetate. (S)-Malate + NAD+ <=> Oxaloacetate + NADH + H+ (R00342, EC 1.1.1.37). Catalysed by malate dehydrogenase: mdh (FJR03_05950).
ADP-glucose <=> Amylose. ADP-glucose + Amylose <=> ADP + Amylose (R02421, EC 2.4.1.21). Catalysed by starch synthase: glgA (FJR03_11260), FJR03_11270.
Amylose <=> Starch (R02110, EC 2.4.1.18). Catalysed by 1,4-alpha-glucan branching enzyme: glgB (FJR03_11255).
Chorismate <=> Prephenate (R01715, EC 5.4.99.5). Catalysed by chorismate mutase / prephenate dehydratase: pheA (FJR03_02445).
Prephenate <=> Phenylpyruvate. Prephenate <=> Phenylpyruvate + H2O + CO2 (R01373, EC 4.2.1.51). Catalysed by chorismate mutase / prephenate dehydratase: pheA.
Phenylpyruvate <=> L-Phenylalanine. L-Phenylalanine + 2-Oxoglutarate <=> Phenylpyruvate + L-Glutamate (R00694, EC 2.6.1.1, 2.6.1.9). Catalysed by aspartate aminotransferase: FJR03_06135; histidinol-phosphate aminotransferase: FJR03_02450.
L-Arogenate <=> L-Phenylalanine. L-Arogenate <=> L-Phenylalanine + H2O + CO2 (R00691, EC 4.2.1.51). Catalysed by chorismate mutase / prephenate dehydratase: pheA.
trans,trans-Farnesyl diphosphate <=> di-trans,poly-cis-Undecaprenyl diphosphate. trans,trans-Farnesyl diphosphate + 8 Isopentenyl diphosphate <=> di-trans,poly-cis-Undecaprenyl diphosphate + 8 Diphosphate (R06447, EC 2.5.1.31). Catalysed by undecaprenyl diphosphate synthase: FJR03_05230.
trans,trans-Farnesyl diphosphate <=> all-trans-Octaprenyl diphosphate. trans,trans-Farnesyl diphosphate + 5 Isopentenyl diphosphate <=> all-trans-Octaprenyl diphosphate + 5 Diphosphate (R09248, EC 2.5.1.90). Catalysed by octaprenyl-diphosphate synthase: FJR03_04010.
Acyl-carrier protein + Malonyl-CoA <=> Malonyl-[acyl-carrier protein]. Malonyl-CoA + Acyl-carrier protein <=> CoA + Malonyl-[acyl-carrier protein] (R01626, EC 2.3.1.39). Catalysed by [acyl-carrier-protein] S-malonyltransferase: fabD (FJR03_04295).
Acetyl-CoA + Oxaloacetate <=> Citrate. ATP + Citrate + CoA <=> ADP + Orthophosphate + Acetyl-CoA + Oxaloacetate (R00352, EC 2.3.3.8). Catalysed by ATP-citrate lyase alpha-subunit: FJR03_03180; ATP-citrate lyase beta-subunit: FJR03_03175.
Acetyl-CoA <=> Malonyl-CoA. ATP + Acetyl-CoA + HCO3- <=> ADP + Orthophosphate + Malonyl-CoA (R00742, EC 6.4.1.2). Catalysed by acetyl-CoA carboxylase carboxyl transferase subunit alpha: accA (FJR03_08625); acetyl-CoA carboxylase carboxyl transferase subunit beta: FJR03_06575.
Acetate <=> Acetyl-CoA. ATP + Acetate + CoA <=> AMP + Diphosphate + Acetyl-CoA (R00235, EC 6.2.1.1). Catalysed by acetyl-CoA synthetase: acs (FJR03_03735), acsA (FJR03_06075).
Malonyl-CoA <=> Dodecanoyl-[acyl-carrier protein]. Malonyl-CoA + Acetyl-CoA <=> Dodecanoyl-[acyl-carrier protein] (R11671). Catalysed by 3-oxoacyl-[acyl-carrier protein] reductase: FJR03_06435, fabG (FJR03_08640); enoyl-[acyl-carrier protein] reductase I: fabI (FJR03_02090); [acyl-carrier-protein] S-malonyltransferase: fabD.
L-Aspartate <=> Oxaloacetate. L-Aspartate + 2-Oxoglutarate <=> Oxaloacetate + L-Glutamate (R00355, EC 2.6.1.1). Catalysed by aspartate aminotransferase: FJR03_06135.
Oxaloacetate <=> Phosphoenolpyruvate. ATP + Oxaloacetate <=> ADP + Phosphoenolpyruvate + CO2 (R00341, EC 4.1.1.49). Catalysed by phosphoenolpyruvate carboxykinase (ATP): pckA (FJR03_08890).
Pyruvate <=> Phosphoenolpyruvate. ATP + Pyruvate + H2O <=> AMP + Phosphoenolpyruvate + Orthophosphate (R00199, EC 2.7.9.2). Catalysed by pyruvate, water dikinase: ppsA (FJR03_05430).
Pyruvate <=> Acetyl-CoA. Pyruvate + CoA + NAD+ <=> Acetyl-CoA + CO2 + NADH + H+ (R00209, EC 1.2.1.104). Catalysed by pyruvate dehydrogenase E1 component subunit alpha: pdhA (FJR03_06070); pyruvate dehydrogenase E1 component subunit beta: FJR03_06065.
Pyruvate <=> Acetyl-CoA. 2 Reduced ferredoxin + Acetyl-CoA + CO2 + 2 H+ <=> 2 Oxidized ferredoxin + Pyruvate + CoA (R01196, EC 1.2.7.1, 1.2.7.11). Catalysed by pyruvate ferredoxin oxidoreductase alpha subunit: FJR03_10310; pyruvate ferredoxin oxidoreductase beta subunit: FJR03_10305; pyruvate ferredoxin oxidoreductase delta subunit: FJR03_10315; pyruvate ferredoxin oxidoreductase gamma subunit: FJR03_10320; 2-oxoglutarate/2-oxoacid ferredoxin oxidoreductase subunit alpha: FJR03_05925; 2-oxoglutarate/2-oxoacid ferredoxin oxidoreductase subunit beta: FJR03_05920; pyruvate-ferredoxin/flavodoxin oxidoreductase: nifJ (FJR03_05530).
4-Coumarate <=> 4-Hydroxystyrene. 4-Coumarate <=> 4-Hydroxystyrene + CO2 (R02952, EC 4.1.1.102). Catalysed by flavin prenyltransferase: FJR03_06100.
L-Tyrosine <=> 3-(4-Hydroxyphenyl)pyruvate. L-Tyrosine + 2-Oxoglutarate <=> 3-(4-Hydroxyphenyl)pyruvate + L-Glutamate (R00734, EC 2.6.1.1, 2.6.1.9). Catalysed by aspartate aminotransferase: FJR03_06135; histidinol-phosphate aminotransferase: FJR03_02450.
Dimethylallyl diphosphate <=> tRNA containing 6-isopentenyladenosine. Dimethylallyl diphosphate + tRNA adenine <=> Diphosphate + tRNA containing 6-isopentenyladenosine (R01122, EC 2.5.1.75). Catalysed by tRNA dimethylallyltransferase: miaA (FJR03_01730).
Dimethylallyl diphosphate <=> 1-Hydroxy-2-methyl-2-butenyl 4-diphosphate. Dimethylallyl diphosphate + 2 Oxidized ferredoxin + H2O <=> 1-Hydroxy-2-methyl-2-butenyl 4-diphosphate + 2 Reduced ferredoxin + 2 H+ (R08210, EC 1.17.7.4). Catalysed by 4-hydroxy-3-methylbut-2-en-1-yl diphosphate reductase: FJR03_04685.
Chorismate <=> 3-[(1-Carboxyvinyl)oxy]benzoate. Chorismate <=> 3-[(1-Carboxyvinyl)oxy]benzoate + H2O (R10666, EC 4.2.1.151). Catalysed by chorismate dehydratase: FJR03_00760.
3-[(1-Carboxyvinyl)oxy]benzoate <=> 6-Amino-6-deoxyfutalosine. S-Adenosyl-L-methionine + 3-[(1-Carboxyvinyl)oxy]benzoate + H2O <=> 6-Amino-6-deoxyfutalosine + L-Methionine + HCO3- (R10667, EC 2.5.1.120). Catalysed by aminodeoxyfutalosine synthase: mqnE (FJR03_03605).
6-Amino-6-deoxyfutalosine <=> Dehypoxanthine futalosine. 6-Amino-6-deoxyfutalosine + H2O <=> Dehypoxanthine futalosine + Adenine (R10668, EC 3.2.2.30). Catalysed by adenosylhomocysteine/aminodeoxyfutalosine nucleosidase: FJR03_04305.
Dehypoxanthine futalosine <=> Cyclic dehypoxanthine futalosine. Dehypoxanthine futalosine + S-Adenosyl-L-methionine <=> Cyclic dehypoxanthine futalosine + 5'-Deoxyadenosine + L-Methionine (R08588, EC 1.21.98.1). Catalysed by cyclic dehypoxanthinyl futalosine synthase: FJR03_01700.
Cyclic dehypoxanthine futalosine <=> 1,4-Dihydroxy-6-naphthoate. Cyclic dehypoxanthine futalosine <=> 1,4-Dihydroxy-6-naphthoate + Glycerone (R08589, EC 4.1.99.29). Catalysed by 5,8-dihydroxy-2-naphthoate synthase: FJR03_00525.
6-Amino-6-deoxyfutalosine <=> Futalosine. 6-Amino-6-deoxyfutalosine + H2O <=> Futalosine + Ammonia (R10695, EC 3.5.4.40). Catalysed by aminodeoxyfutalosine deaminase: FJR03_07805.
2-Oxoglutarate <=> Succinyl-CoA. 2 Reduced ferredoxin + Succinyl-CoA + CO2 + 2 H+ <=> 2 Oxidized ferredoxin + 2-Oxoglutarate + CoA (R01197, EC 1.2.7.11, 1.2.7.3). Catalysed by 2-oxoglutarate/2-oxoacid ferredoxin oxidoreductase subunit alpha: FJR03_05925; 2-oxoglutarate/2-oxoacid ferredoxin oxidoreductase subunit beta: FJR03_05920; 2-oxoglutarate ferredoxin oxidoreductase subunit delta: FJR03_05930; 2-oxoglutarate ferredoxin oxidoreductase subunit gamma: oorC (FJR03_05915).
L-Glutamate <=> 2-Oxoglutarate. 2 L-Glutamate + NADP+ <=> L-Glutamine + 2-Oxoglutarate + NADPH + H+ (R00114, EC 1.4.1.13). Catalysed by glutamate synthase (NADPH) large chain: gltB (FJR03_06585); glutamate synthase (NADPH) small chain: FJR03_06580.
L-Glutamate <=> L-Glutamyl 5-phosphate. ATP + L-Glutamate <=> ADP + L-Glutamyl 5-phosphate (R00239, EC 2.7.2.11). Catalysed by glutamate 5-kinase: proB (FJR03_04195), proB (FJR03_10260).
L-Glutamate <=> N-Acetyl-L-glutamate. Acetyl-CoA + L-Glutamate <=> CoA + N-Acetyl-L-glutamate (R00259, EC 2.3.1.1). Catalysed by glutamate N-acetyltransferase / amino-acid N-acetyltransferase: argJ (FJR03_08585).
N-Acetyl-L-glutamate <=> N-Acetyl-L-glutamate 5-phosphate. ATP + N-Acetyl-L-glutamate <=> ADP + N-Acetyl-L-glutamate 5-phosphate (R02649, EC 2.7.2.8). Catalysed by acetylglutamate kinase: argB (FJR03_03995).
Uroporphyrinogen I <=> Coproporphyrinogen I. Uroporphyrinogen I <=> Coproporphyrinogen I + 4 CO2 (R04972, EC 4.1.1.37). Catalysed by uroporphyrinogen decarboxylase: FJR03_08050.
3-Phospho-D-glycerate <=> 3-Phospho-D-glyceroyl phosphate. ATP + 3-Phospho-D-glycerate <=> ADP + 3-Phospho-D-glyceroyl phosphate (R01512, EC 2.7.2.3). Catalysed by phosphoglycerate kinase: FJR03_02080.
3-Phospho-D-glycerate <=> 3-Phosphonooxypyruvate. 3-Phospho-D-glycerate + NAD+ <=> 3-Phosphonooxypyruvate + NADH + H+ (R01513, EC 1.1.1.95). Catalysed by D-3-phosphoglycerate dehydrogenase / 2-oxoglutarate reductase: FJR03_04700.
L-Serine <=> Pyruvate. L-Serine <=> Pyruvate + Ammonia (R00220, EC 4.3.1.19). Catalysed by threonine dehydratase: FJR03_06180.
L-Serine <=> O-Phospho-L-serine. O-Phospho-L-serine + H2O <=> L-Serine + Orthophosphate (R00582, EC 3.1.3.3). Catalysed by phosphoserine phosphatase: serB (FJR03_08965).
L-Homocysteine <=> L-Methionine. 5-Methyltetrahydrofolate + L-Homocysteine <=> Tetrahydrofolate + L-Methionine (R00946, EC 2.1.1.13). Catalysed by 5-methyltetrahydrofolate--homocysteine methyltransferase: metH (FJR03_11110).
2-(2'-Methylthio)ethylmalic acid <=> 3-(2'-Methylthio)ethylmalic acid (R08620, EC 4.2.1.170). Catalysed by 3-isopropylmalate/(R)-2-methylmalate dehydratase large subunit: FJR03_10980.
2-Oxo-5-methylthiopentanoic acid <=> Homomethionine. 2-Oxo-5-methylthiopentanoic acid + L-Amino acid <=> Homomethionine + 2-Oxo acid (R08622, EC 2.6.1.-). Catalysed by branched-chain amino acid aminotransferase: FJR03_09690.
2-Phospho-D-glycerate <=> Phosphoenolpyruvate. 2-Phospho-D-glycerate <=> Phosphoenolpyruvate + H2O (R00658, EC 4.2.1.11). Catalysed by enolase 1/2/3: eno (FJR03_00540).
2-Phospho-D-glycerate <=> 3-Phospho-D-glycerate (R01518, EC 5.4.2.12). Catalysed by 2,3-bisphosphoglycerate-independent phosphoglycerate mutase: FJR03_08645.
Ammonia <=> L-Glutamine. L-Glutamine + H2O <=> L-Glutamate + Ammonia (R00256, EC 3.5.1.2, 6.3.5.5). Catalysed by glutaminase: FJR03_05535; carbamoyl-phosphate synthase large subunit: carB; carbamoyl-phosphate synthase small subunit: carA; phosphoribosylformylglycinamidine synthase subunit PurQ / glutaminase: purQ (FJR03_02530).
L-Proline <=> (S)-1-Pyrroline-5-carboxylate. L-Proline + Quinone <=> (S)-1-Pyrroline-5-carboxylate + Hydroquinone (R01253, EC 1.5.5.2). Catalysed by RHH-type transcriptional regulator, proline utilization regulon repressor / proline dehydrogenase / delta 1-pyrroline-5-carboxylate dehydrogenase: FJR03_03160.
CDP-diacylglycerol <=> Phosphatidylserine. CDP-diacylglycerol + L-Serine <=> CMP + Phosphatidylserine (R01800, EC 2.7.8.8). Catalysed by CDP-diacylglycerol---serine O-phosphatidyltransferase: FJR03_02025.
Phosphatidylserine <=> Phosphatidylethanolamine. Phosphatidylserine <=> Phosphatidylethanolamine + CO2 (R02055, EC 4.1.1.65). Catalysed by phosphatidylserine decarboxylase: FJR03_05395.
Phosphatidate <=> CDP-diacylglycerol. CTP + Phosphatidate <=> Diphosphate + CDP-diacylglycerol (R01799, EC 2.7.7.41). Catalysed by phosphatidate cytidylyltransferase: FJR03_00485.
ADP <=> ATP. ATP + NDP <=> ADP + Nucleoside triphosphate (R00331, EC 2.7.4.6). Catalysed by nucleoside-diphosphate kinase: FJR03_01945.
L-Glutamate 5-semialdehyde <=> L-Glutamyl 5-phosphate. L-Glutamate 5-semialdehyde + Orthophosphate + NADP+ <=> L-Glutamyl 5-phosphate + NADPH + H+ (R03313, EC 1.2.1.41). Catalysed by glutamate-5-semialdehyde dehydrogenase: FJR03_04520.
N-Acetyl-L-glutamate 5-semialdehyde <=> N-Acetyl-L-glutamate 5-phosphate. N-Acetyl-L-glutamate 5-semialdehyde + Orthophosphate + NADP+ <=> N-Acetyl-L-glutamate 5-phosphate + NADPH + H+ (R03443, EC 1.2.1.38). Catalysed by N-acetyl-gamma-glutamyl-phosphate reductase: FJR03_08355.
sn-Glycerol 3-phosphate <=> Glycerone phosphate. sn-Glycerol 3-phosphate + NAD+ <=> Glycerone phosphate + NADH + H+ (R00842, EC 1.1.1.94). Catalysed by glycerol-3-phosphate dehydrogenase (NAD(P)+): FJR03_07510.
sn-Glycerol 3-phosphate <=> Glycerone phosphate. sn-Glycerol 3-phosphate + NADP+ <=> Glycerone phosphate + NADPH + H+ (R00844, EC 1.1.1.94). Catalysed by glycerol-3-phosphate dehydrogenase (NAD(P)+): FJR03_07510.
sn-Glycerol 3-phosphate <=> 1-Acyl-sn-glycerol 3-phosphate. Acyl phosphate + sn-Glycerol 3-phosphate <=> 1-Acyl-sn-glycerol 3-phosphate + Orthophosphate (R12241, EC 2.3.1.275). Catalysed by acyl phosphate:glycerol-3-phosphate acyltransferase: plsY (FJR03_07890).
D-Ribulose 5-phosphate <=> D-Xylulose 5-phosphate (R01529, EC 5.1.3.1). Catalysed by ribulose-phosphate 3-epimerase: rpe (FJR03_08610).
2-Polyprenyl-6-methoxy-1,4-benzoquinone <=> 2-Polyprenyl-3-methyl-6-methoxy-1,4-benzoquinone. 2-Polyprenyl-6-methoxy-1,4-benzoquinone + S-Adenosyl-L-methionine <=> 2-Polyprenyl-3-methyl-6-methoxy-1,4-benzoquinone + S-Adenosyl-L-homocysteine (R08774). Catalysed by demethylmenaquinone methyltransferase / 2-methoxy-6-polyprenyl-1,4-benzoquinol methylase: ubiE.
D-Fructose 6-phosphate <=> D-Fructose 1,6-bisphosphate. ATP + D-Fructose 6-phosphate <=> ADP + D-Fructose 1,6-bisphosphate (R00756, EC 2.7.1.11). Catalysed by 6-phosphofructokinase 1: FJR03_02700.
D-Fructose 1,6-bisphosphate <=> Glycerone phosphate + D-Glyceraldehyde 3-phosphate (R01068, EC 4.1.2.13). Catalysed by fructose-bisphosphate aldolase, class II: fbaA (FJR03_02280).
D-Glyceraldehyde 3-phosphate <=> Glycerone phosphate (R01015, EC 5.3.1.1). Catalysed by triosephosphate isomerase (TIM): FJR03_02085.
D-Glyceraldehyde 3-phosphate <=> 3-Phospho-D-glyceroyl phosphate. D-Glyceraldehyde 3-phosphate + Orthophosphate + NAD+ <=> 3-Phospho-D-glyceroyl phosphate + NADH + H+ (R01061, EC 1.2.1.12). Catalysed by glyceraldehyde 3-phosphate dehydrogenase (phosphorylating): gap (FJR03_02075).
D-Glyceraldehyde 3-phosphate + D-Fructose 6-phosphate <=> D-Erythrose 4-phosphate + D-Xylulose 5-phosphate. D-Fructose 6-phosphate + D-Glyceraldehyde 3-phosphate <=> D-Erythrose 4-phosphate + D-Xylulose 5-phosphate (R01067, EC 2.2.1.1). Catalysed by transketolase: tkt (FJR03_01265).
D-Glyceraldehyde 3-phosphate + Sedoheptulose 7-phosphate <=> D-Xylulose 5-phosphate + D-Ribose 5-phosphate. Sedoheptulose 7-phosphate + D-Glyceraldehyde 3-phosphate <=> D-Ribose 5-phosphate + D-Xylulose 5-phosphate (R01641, EC 2.2.1.1). Catalysed by transketolase: tkt.
D-Ribose 5-phosphate <=> 5-Phospho-alpha-D-ribose 1-diphosphate. ATP + D-Ribose 5-phosphate <=> AMP + 5-Phospho-alpha-D-ribose 1-diphosphate (R01049, EC 2.7.6.1). Catalysed by ribose-phosphate pyrophosphokinase: FJR03_02640.
D-Ribose 5-phosphate <=> D-Ribulose 5-phosphate (R01056, EC 5.3.1.6). Catalysed by ribose 5-phosphate isomerase B: rpiB (FJR03_05495).
D-Glyceraldehyde 3-phosphate + Sedoheptulose 7-phosphate <=> D-Erythrose 4-phosphate + D-Fructose 6-phosphate. Sedoheptulose 7-phosphate + D-Glyceraldehyde 3-phosphate <=> D-Erythrose 4-phosphate + D-Fructose 6-phosphate (R08575, EC 2.2.1.2). Catalysed by transaldolase: FJR03_02410.
D-Fructose 6-phosphate <=> D-Fructose 1,6-bisphosphate. D-Fructose 1,6-bisphosphate + H2O <=> D-Fructose 6-phosphate + Orthophosphate (R00762, EC 3.1.3.11). Catalysed by fructose-1,6-bisphosphatase I: FJR03_05820.
Indole <=> L-Tryptophan. L-Serine + Indole <=> L-Tryptophan + H2O (R00674, EC 4.2.1.20). Catalysed by tryptophan synthase alpha chain: trpA; tryptophan synthase beta chain: trpB.
Agmatine <=> N-Carbamoylputrescine. Agmatine + H2O <=> N-Carbamoylputrescine + Ammonia (R01416, EC 3.5.3.12). Catalysed by agmatine deiminase: FJR03_01525.
Agmatine <=> N1-[(S)-3-amino-3-carboxypropyl]agmatine. N1-[(S)-3-amino-3-carboxypropyl]agmatine + NADP+ + H2O <=> Agmatine + L-Aspartate 4-semialdehyde + NADPH + H+ (R13291, EC 1.5.1.55). Catalysed by carboxyaminopropylagmatine dehydrogenase: FJR03_06700.
N1-[(S)-3-amino-3-carboxypropyl]agmatine <=> N1-(3-Aminopropyl)agmatine. N1-[(S)-3-amino-3-carboxypropyl]agmatine <=> N1-(3-Aminopropyl)agmatine + CO2 (R13284, EC 4.1.1.127). Catalysed by carboxyaminopropylagmatine decarboxylase: nspC (FJR03_06690).
Prephenate <=> 3-(4-Hydroxyphenyl)pyruvate. Prephenate + NAD+ <=> 3-(4-Hydroxyphenyl)pyruvate + CO2 + NADH + H+ (R01728, EC 1.3.1.12). Catalysed by prephenate dehydrogenase: FJR03_07925.
Isocitrate <=> Oxalosuccinate. Isocitrate + NADP+ <=> Oxalosuccinate + NADPH + H+ (R01899, EC 1.1.1.42). Catalysed by isocitrate dehydrogenase: FJR03_05955.
Oxalosuccinate <=> 2-Oxoglutarate. Oxalosuccinate <=> 2-Oxoglutarate + CO2 (R00268, EC 1.1.1.42). Catalysed by isocitrate dehydrogenase: FJR03_05955.
(S)-Malate <=> Fumarate. (S)-Malate <=> Fumarate + H2O (R01082, EC 4.2.1.2). Catalysed by fumarate hydratase, class II: fumC (FJR03_05945).
D-Glucose 1-phosphate <=> alpha-D-Glucose 6-phosphate (R00959, EC 5.4.2.2). Catalysed by phosphomannomutase / phosphoglucomutase: FJR03_08170.
alpha-D-Glucose 6-phosphate <=> beta-D-Glucose 6-phosphate (R02739, EC 5.3.1.9). Catalysed by glucose-6-phosphate isomerase: FJR03_03625.
alpha-D-Glucose 6-phosphate <=> beta-D-Fructose 6-phosphate (R02740, EC 5.3.1.9). Catalysed by glucose-6-phosphate isomerase: FJR03_03625.
alpha-D-Glucose 6-phosphate <=> D-Fructose 6-phosphate (R13199, EC 5.3.1.9). Catalysed by glucose-6-phosphate isomerase: FJR03_03625.
D-Glucose 1-phosphate <=> D-Glucose 6-phosphate (R08639, EC 5.4.2.2). Catalysed by phosphomannomutase / phosphoglucomutase: FJR03_08170.
D-Glucose 6-phosphate <=> D-Fructose 6-phosphate (R00771, EC 5.3.1.9). Catalysed by glucose-6-phosphate isomerase: FJR03_03625.
Starch <=> D-Glucose 1-phosphate. Starch + Orthophosphate <=> Amylose + D-Glucose 1-phosphate (R02111, EC 2.4.1.1). Catalysed by glycogen phosphorylase: glgP (FJR03_11295).
L-Homoserine <=> O-Succinyl-L-homoserine. Succinyl-CoA + L-Homoserine <=> CoA + O-Succinyl-L-homoserine (R01777, EC 2.3.1.46). Catalysed by homoserine O-acetyltransferase/O-succinyltransferase: FJR03_03795.
Succinate <=> Fumarate. Succinate + NAD+ <=> Fumarate + NADH + H+ (R00402, EC 1.3.1.6). Catalysed by NADH-dependent fumarate reductase subunit A: FJR03_00200.
Succinate <=> Succinyl-CoA. ATP + Succinate + CoA <=> ADP + Orthophosphate + Succinyl-CoA (R00405, EC 6.2.1.5). Catalysed by succinyl-CoA synthetase alpha subunit: sucD (FJR03_05935); succinyl-CoA synthetase beta subunit: sucC (FJR03_05940).
Succinate <=> Fumarate. Quinone + Succinate <=> Hydroquinone + Fumarate (R02164, EC 1.3.5.1). Catalysed by succinate dehydrogenase flavoprotein subunit: sdhA (FJR03_05370); succinate dehydrogenase iron-sulfur subunit: sdhB (FJR03_05365); succinate dehydrogenase cytochrome b subunit: FJR03_05360.
L-Threonine <=> 2-Oxobutanoate. L-Threonine <=> 2-Oxobutanoate + Ammonia (R00996, EC 4.3.1.19). Catalysed by threonine dehydratase: FJR03_06180.
Fe-coproporphyrin III <=> Coproporphyrin III. Fe-coproporphyrin III + 2 H+ <=> Coproporphyrin III + Fe2+ (R11329, EC 4.99.1.9). Catalysed by protoporphyrin/coproporphyrin ferrochelatase: FJR03_00980, FJR03_04960.
Aminofructose 6-phosphate <=> Iminoerythrose 4-phosphate. Aminofructose 6-phosphate + D-Ribose 5-phosphate <=> Iminoerythrose 4-phosphate + Sedoheptulose 7-phosphate (R06590, EC 2.2.1.1). Catalysed by transketolase: tkt.
AMP <=> ADP. ATP + AMP <=> 2 ADP (R00127, EC 2.7.4.3). Catalysed by adenylate kinase: FJR03_05670, FJR03_05685.
IMP <=> 1-(5'-Phosphoribosyl)-5-formamido-4-imidazolecarboxamide. IMP + H2O <=> 1-(5'-Phosphoribosyl)-5-formamido-4-imidazolecarboxamide (R01127, EC 3.5.4.10). Catalysed by phosphoribosylaminoimidazolecarboxamide formyltransferase / IMP cyclohydrolase: purH (FJR03_03065).
IMP <=> Xanthosine 5'-phosphate. IMP + NAD+ + H2O <=> Xanthosine 5'-phosphate + NADH + H+ (R01130, EC 1.1.1.205). Catalysed by IMP dehydrogenase: guaB (FJR03_04325).
Xanthosine 5'-phosphate <=> Xanthine. Xanthosine 5'-phosphate + Diphosphate <=> Xanthine + 5-Phospho-alpha-D-ribose 1-diphosphate (R02142, EC 2.4.2.22). Catalysed by xanthine phosphoribosyltransferase: FJR03_01655.
Xanthosine 5'-phosphate <=> Xanthosine. Xanthosine 5'-phosphate + H2O <=> Xanthosine + Orthophosphate (R02719, EC 3.1.3.5). Catalysed by 5'-nucleotidase: FJR03_04345; 5'/3'-nucleotidase: surE (FJR03_08380).
Xanthosine <=> Xanthine. Xanthosine + Orthophosphate <=> Xanthine + alpha-D-Ribose 1-phosphate (R02297, EC 2.4.2.1). Catalysed by purine/pyrimidine-nucleoside phosphorylase: FJR03_11445.
Sulfate <=> Adenylyl sulfate. ATP + Sulfate <=> Diphosphate + Adenylyl sulfate (R00529, EC 2.7.7.4). Catalysed by sulfate adenylyltransferase: FJR03_03545.
Ethanol <=> Acetaldehyde. Ethanol + NADP+ <=> Acetaldehyde + NADPH + H+ (R00746, EC 1.1.1.2). Catalysed by alcohol dehydrogenase (NADP+): FJR03_06370.
5-Phosphoribosylamine <=> 5-Phospho-alpha-D-ribose 1-diphosphate. 5-Phosphoribosylamine + Diphosphate + L-Glutamate <=> L-Glutamine + 5-Phospho-alpha-D-ribose 1-diphosphate + H2O (R01072, EC 2.4.2.14). Catalysed by amidophosphoribosyltransferase: FJR03_09645.
L-Leucine <=> 4-Methyl-2-oxopentanoate. L-Leucine + 2-Oxoglutarate <=> 4-Methyl-2-oxopentanoate + L-Glutamate (R01090, EC 2.6.1.42). Catalysed by branched-chain amino acid aminotransferase: FJR03_09690.
Apo-[acyl-carrier protein] <=> Acyl-carrier protein. CoA + Apo-[acyl-carrier protein] <=> Adenosine 3',5'-bisphosphate + Acyl-carrier protein (R01625, EC 2.7.8.7). Catalysed by holo-[acyl-carrier protein] synthase: FJR03_07605.
N-Acetylornithine <=> N-Acetyl-L-glutamate 5-semialdehyde. N-Acetylornithine + 2-Oxoglutarate <=> N-Acetyl-L-glutamate 5-semialdehyde + L-Glutamate (R02283, EC 2.6.1.11). Catalysed by acetylornithine/N-succinyldiaminopimelate aminotransferase: FJR03_07265.
5-Phosphoribosylamine <=> 5'-Phosphoribosylglycinamide. ATP + 5-Phosphoribosylamine + Glycine <=> ADP + Orthophosphate + 5'-Phosphoribosylglycinamide (R04144, EC 6.3.4.13). Catalysed by phosphoribosylamine---glycine ligase: purD (FJR03_09345).
5'-Phosphoribosylglycinamide <=> 5'-Phosphoribosyl-N-formylglycinamide. 10-Formyltetrahydrofolate + 5'-Phosphoribosylglycinamide <=> Tetrahydrofolate + 5'-Phosphoribosyl-N-formylglycinamide (R04325, EC 2.1.2.2). Catalysed by phosphoribosylglycinamide formyltransferase 1: FJR03_08655.
5'-Phosphoribosyl-N-formylglycinamide <=> 2-(Formamido)-N1-(5'-phosphoribosyl)acetamidine. ATP + 5'-Phosphoribosyl-N-formylglycinamide + L-Glutamine + H2O <=> ADP + Orthophosphate + 2-(Formamido)-N1-(5'-phosphoribosyl)acetamidine + L-Glutamate (R04463, EC 6.3.5.3). Catalysed by phosphoribosylformylglycinamidine synthase subunit PurS: purS (FJR03_02535); phosphoribosylformylglycinamidine synthase subunit PurQ / glutaminase: purQ; phosphoribosylformylglycinamidine synthase subunit PurL: purL (FJR03_02675).
2-(Formamido)-N1-(5'-phosphoribosyl)acetamidine <=> Aminoimidazole ribotide. ATP + 2-(Formamido)-N1-(5'-phosphoribosyl)acetamidine <=> ADP + Orthophosphate + Aminoimidazole ribotide (R04208, EC 6.3.3.1). Catalysed by phosphoribosylformylglycinamidine cyclo-ligase: FJR03_11195.
5-Carboxyamino-1-(5-phospho-D-ribosyl)imidazole <=> 1-(5-Phospho-D-ribosyl)-5-amino-4-imidazolecarboxylate (R07405, EC 5.4.99.18). Catalysed by 5-(carboxyamino)imidazole ribonucleotide mutase: purE (FJR03_09460).
1-(5-Phospho-D-ribosyl)-5-amino-4-imidazolecarboxylate <=> 1-(5'-Phosphoribosyl)-5-amino-4-(N-succinocarboxamide)-imidazole. ATP + 1-(5-Phospho-D-ribosyl)-5-amino-4-imidazolecarboxylate + L-Aspartate <=> ADP + Orthophosphate + 1-(5'-Phosphoribosyl)-5-amino-4-(N-succinocarboxamide)-imidazole (R04591, EC 6.3.2.6). Catalysed by phosphoribosylaminoimidazole-succinocarboxamide synthase: FJR03_02540.
1-(5'-Phosphoribosyl)-5-amino-4-(N-succinocarboxamide)-imidazole <=> 1-(5'-Phosphoribosyl)-5-amino-4-imidazolecarboxamide. 1-(5'-Phosphoribosyl)-5-amino-4-(N-succinocarboxamide)-imidazole <=> Fumarate + 1-(5'-Phosphoribosyl)-5-amino-4-imidazolecarboxamide (R04559, EC 4.3.2.2). Catalysed by adenylosuccinate lyase: FJR03_11420.
1-(5'-Phosphoribosyl)-5-amino-4-imidazolecarboxamide <=> 1-(5'-Phosphoribosyl)-5-formamido-4-imidazolecarboxamide. 10-Formyltetrahydrofolate + 1-(5'-Phosphoribosyl)-5-amino-4-imidazolecarboxamide <=> Tetrahydrofolate + 1-(5'-Phosphoribosyl)-5-formamido-4-imidazolecarboxamide (R04560, EC 2.1.2.3). Catalysed by phosphoribosylaminoimidazolecarboxamide formyltransferase / IMP cyclohydrolase: purH.
5'-Phosphoribosylglycinamide <=> 5'-Phosphoribosyl-N-formylglycinamide. Formate + ATP + 5'-Phosphoribosylglycinamide <=> ADP + Orthophosphate + 5'-Phosphoribosyl-N-formylglycinamide (R06974, EC 6.3.1.21). Catalysed by phosphoribosylglycinamide formyltransferase 2: purT (FJR03_00185).
2-Octaprenyl-6-methoxy-1,4-benzoquinone <=> 2-Octaprenyl-3-methyl-6-methoxy-1,4-benzoquinone. 2-Octaprenyl-6-methoxy-1,4-benzoquinone + S-Adenosyl-L-methionine <=> 2-Octaprenyl-3-methyl-6-methoxy-1,4-benzoquinone + S-Adenosyl-L-homocysteine (R04990). Catalysed by demethylmenaquinone methyltransferase / 2-methoxy-6-polyprenyl-1,4-benzoquinol methylase: ubiE.
UDP-glucose <=> D-Glucose 1-phosphate. UTP + D-Glucose 1-phosphate <=> Diphosphate + UDP-glucose (R00289, EC 2.7.7.9). Catalysed by UTP--glucose-1-phosphate uridylyltransferase: galU (FJR03_03620).

Other genes on the map
plsX (FJR03_01960): phosphate acyltransferase PlsX [K03621; EC 2.3.1.274]
aguB (FJR03_01725): N-carbamoylputrescine amidase [K12251; EC 3.5.1.53]

Modules complete in this genome
Valine/isoleucine biosynthesis, pyruvate => valine / 2-oxobutanoate => isoleucine (M00019)
Cysteine biosynthesis, serine => cysteine (M00021)
Shikimate pathway, phosphoenolpyruvate + erythrose-4P => chorismate (M00022)
Tryptophan biosynthesis, chorismate => tryptophan (M00023)
Threonine biosynthesis, aspartate => homoserine => threonine (M00018)
Leucine biosynthesis, 2-oxoisovalerate => 2-oxoisocaproate (M00432)

Related pathways
Glycolysis / Gluconeogenesis; Citrate cycle (TCA cycle); Pentose phosphate pathway; Mycolic acid biosynthesis; Ubiquinone and other terpenoid-quinone biosynthesis; Arginine biosynthesis; Purine metabolism; Alanine, aspartate and glutamate metabolism; Glycine, serine and threonine metabolism; Monobactam biosynthesis; Cysteine and methionine metabolism; Valine, leucine and isoleucine degradation; Valine, leucine and isoleucine biosynthesis; Lysine biosynthesis; Carbapenem biosynthesis; Histidine metabolism; Phenylalanine, tyrosine and tryptophan biosynthesis; Novobiocin biosynthesis; Cyanoamino acid metabolism; Starch and sucrose metabolism; Streptomycin biosynthesis; Polyketide sugar unit biosynthesis; Acarbose and validamycin biosynthesis; Glycerolipid metabolism; Glycerophospholipid metabolism; Glyoxylate and dicarboxylate metabolism; Butanoate metabolism; Riboflavin metabolism; Pantothenate and CoA biosynthesis; Porphyrin metabolism; Terpenoid backbone biosynthesis; Biosynthesis of various plant secondary metabolites
